One subsystem of BiGGr 562_59070, a genome-scale metabolic model of Escherichia coli (genome 562.59070): 5 reactions and 7 genes.
The model file names no subsystems; reactions are grouped by the subsystem or pathway that their identifiers have in BiGG, VMH, KEGG or MetaCyc, so a group may be only a fragment of its pathway.

1. riboflavin synthase
   5-amino-6-(D-ribitylamino)uracil + (2S)-2-hydroxy-3-oxobutyl phosphate(2-) => 6,7-dimethyl-8-(1-D-ribityl)lumazine + 2 H2O + phosphate  (cytosol)
   Genes: LKCBGMGM_03600

2. pyridoxal kinase
   ATP(4-) + pyridoxal => ADP(3-) + hydron + pyridoxal 5'-phosphate(2-)  (cytosol)
   Genes: LKCBGMGM_01361 or LKCBGMGM_02108

3. superoxide dismutase
   2 hydron + 2 superoxide => hydrogen peroxide + dioxygen  (cytosol)
   Genes: LKCBGMGM_04516 or LKCBGMGM_02088

4. hydroxyethylthiazole kinase
   5-(2-hydroxyethyl)-4-methylthiazole + ATP(4-) => 4-methyl-5-(2-phosphonatooxyethyl)thiazole(2-) + ADP(3-) + hydron  (cytosol)
   Genes: LKCBGMGM_01647

5. phosphopantothenate-cysteine ligase
   (R)-4'-phosphonatopantothenate(3-) + CTP(4-) + L-cysteine zwitterion => N-[(R)-4-phosphonatopantothenoyl]-L-cysteinate(3-) + cytidine 5'-monophosphate(2-) + hydron + diphosphate(3-)  (cytosol)
   Genes: LKCBGMGM_00068

Genes: LKCBGMGM_03600, LKCBGMGM_01361, LKCBGMGM_02108, LKCBGMGM_01647, LKCBGMGM_00068, LKCBGMGM_04516, LKCBGMGM_02088

Subsystem: Cofactor and Prosthetic Group Metabolism